# Gluconeogenesis from L-Malic Acid (SMP0403664)

Organism: Escherichia coli E24377A
Category: Metabolite Pathway / Metabolic
Propagated by homology from SMP0000839

## Summary
Gluconeogenesis from L-malic acid starts from the introduction of L-malic acid into cytoplasm either through a C4 dicarboxylate / orotate:H+ symporter or a dicarboxylate transporter (succinic acid antiporter). L-malic acid is then metabolized through 3 possible ways: NAD driven malate dehydrogenase resulting in oxalacetic acid, NADP driven malate dehydrogenase B resulting pyruvic acid or malate dehydrogenase, NAD-requiring resulting in pyruvic acid. Oxalacetic acid is processed by phosphoenolpyruvate carboxykinase (ATP driven) while pyruvic acid is processed by phosphoenolpyruvate synthetase resulting in phosphoenolpyruvic acid. This compound is dehydrated by enolase resulting in an 2-phosphoglyceric acid which is then isomerized by 2,3-bisphosphoglycerate-independent phosphoglycerate mutase resulting in a 3-phosphoglyceric acid which is phosphorylated by an ATP driven phosphoglycerate kinase resulting in a glyceric acid 1,3-biphosphate. This compound undergoes an NADH driven glyceraldehyde 3-phosphate dehydrogenase reaction resulting in a D-Glyceraldehyde 3-phosphate which is first isomerized into dihydroxyacetone phosphate through an triosephosphate isomerase. D-glyceraldehyde 3-phosphate and Dihydroxyacetone phosphate react through a fructose biphosphate aldolase protein complex resulting in a fructose 1,6-biphosphate. Fructose 1,6-biphosphateis is metabolized by a fructose-1,6-bisphosphatase resulting in a Beta-D-fructofuranose 6-phosphate which is then isomerized into a Beta-D-glucose 6-phosphate through a glucose-6-phosphate isomerase.

## References
PMID 9097039, PMID 9278503, PMID 16738553, PMID 1310524, PMID 4942326, PMID 2513001, PMID 16516921, PMID 8041620, PMID 2546007, PMID 1862091, PMID 2990926, PMID 9531482, PMID 2649077